Pathway: Porphyrin metabolism - Aeromonas sp. ASNIH5
KEGG pathway aes00860
Organism: Aeromonas sp. ASNIH5 (Prokaryotes > Bacteria > other Gammaproteobacteria > Aeromonas)
Projected from a reference pathway through KEGG orthologs, so not all of it need apply to this organism.
Only part of this genome's gene assignments is listed here.
Class: Metabolism > Metabolism of cofactors and vitamins

[Reactions]
* Uroporphyrinogen III => Precorrin 2. 2 S-Adenosyl-L-methionine + Uroporphyrinogen III <=> 2 S-Adenosyl-L-homocysteine + Precorrin 2 (R03194, EC 2.1.1.107). Catalysed by uroporphyrin-III C-methyltransferase / precorrin-2 dehydrogenase / sirohydrochlorin ferrochelatase: cobA (C2U30_10340), cobA (C2U30_13145); uroporphyrin-III C-methyltransferase: cobA (C2U30_08855).
* Precorrin 2 => Sirohydrochlorin. Precorrin 2 + NAD+ <=> Sirohydrochlorin + NADH + H+ (R03947, EC 1.3.1.76). Catalysed by uroporphyrin-III C-methyltransferase / precorrin-2 dehydrogenase / sirohydrochlorin ferrochelatase: cobA.
* L-Glutamate => L-Glutamyl-tRNA(Glu). tRNA(Glu) + L-Glutamate + ATP <=> L-Glutamyl-tRNA(Glu) + Diphosphate + AMP (R05578, EC 6.1.1.17). Catalysed by glutamyl-tRNA synthetase: C2U30_09045.
* (S)-4-Amino-5-oxopentanoate => 5-Aminolevulinate. 5-Aminolevulinate <=> (S)-4-Amino-5-oxopentanoate (R02272, EC 5.4.3.8). Catalysed by glutamate-1-semialdehyde 2,1-aminomutase: hemL (C2U30_10105).
* Coproporphyrinogen III => Protoporphyrinogen IX. Coproporphyrinogen III + 2 S-Adenosyl-L-methionine <=> Protoporphyrinogen IX + 2 CO2 + 2 L-Methionine + 2 5'-Deoxyadenosine (R06895, EC 1.3.98.3). Catalysed by oxygen-independent coproporphyrinogen III oxidase: hemN (C2U30_15630).
* Sirohydrochlorin => Siroheme. Siroheme + 2 H+ <=> Fe2+ + Sirohydrochlorin (R02864, EC 4.99.1.4). Catalysed by uroporphyrin-III C-methyltransferase / precorrin-2 dehydrogenase / sirohydrochlorin ferrochelatase: cobA.
* Fe2+ => Fe3+. Oxygen + 4 Fe2+ + 4 H+ <=> 4 Fe3+ + 2 H2O (R00078, EC 1.16.3.1). Catalysed by bacterioferritin: bfr (C2U30_11300).
* Heme => Heme O. Heme + H2O + trans,trans-Farnesyl diphosphate <=> Heme O + Diphosphate (R07411, EC 2.5.1.141). Catalysed by heme o synthase: C2U30_11240, C2U30_21870.
* Heme O => Heme A. Heme O + H2O + 2 Acceptor <=> Heme A + 2 Reduced acceptor (R07412, EC 1.17.99.9). Catalysed by heme a synthase: C2U30_11245.
* Heme => Biliverdin-IX-delta + Fe2+. Heme + 3 Reduced acceptor + 3 Oxygen <=> Biliverdin-IX-delta + CO + Fe2+ + 3 Acceptor + 3 H2O (R11816, EC 1.14.99.58). Catalysed by heme oxygenase (biliverdin-IX-beta and delta-forming): hutZ (C2U30_19635).
* Heme => Biliverdin-IX-beta + Fe2+. Heme + 3 Reduced acceptor + 3 Oxygen <=> Biliverdin-IX-beta + CO + Fe2+ + 3 Acceptor + 3 H2O (R11817, EC 1.14.99.58). Catalysed by heme oxygenase (biliverdin-IX-beta and delta-forming): hutZ.

[Modules complete in this genome]
* Heme biosynthesis, plants and bacteria, glutamate => heme (M00121)
